Path2Models BMID000000141067: Benzoxazinoid biosynthesis
Organism: Actinoplanes missouriensis (strain ATCC 14538 / DSM 43046 / CBS 188.64 / JCM 3121 / NCIMB 12654 / NBRC 102363 / 431)
1 reaction and 2 genes.
The model assigns no subsystems; reactions are grouped by the KEGG pathway of their KEGG reaction, so a group may be only a fragment of its pathway. Arrows are two-way because the pipeline did not curate directions.

- indole + D-glyceraldehyde 3-phosphate <-> (1S,2R)-1-C-(indol-3-yl)glycerol 3-phosphate(2-) in the intracellular. (1S,2R)-1-C-(indol-3-yl)glycerol 3-phosphate D-glyceraldehyde-3-phosphate-lyase (EC 4.1.2.8, 4.2.1.20), encoded by AMIS_15670 or AMIS_3650.